Nucleotide Salvage Pathway in an organism or community that the file does not name
Subsystem of M1_S149.asm1 (Gibbons-Lab/2023_cdiff_venturelli), a genome-scale metabolic model of an organism or community that the file does not name. It holds 74 reactions and 61 genes.
The model file names no subsystems; reactions are grouped by the subsystem or pathway that their identifiers have in BiGG, VMH, KEGG or MetaCyc, so a group may be only a fragment of its pathway.

reaction | equation | compartment | EC | gene rule | PMID
Adenylate kinase | AMP + ATP ⇌ 2 ADP | cytosol | 2.7.4.3 | M1_S149_k141_136_17 | -
Adenylate cyclase | ATP → CAMP + Diphosphate | cytosol | 4.6.1.1 | - | -
3',5'-cyclic-nucleotide phosphodiesterase | CAMP + H2O → AMP + H+ | cytosol | 3.1.4.17, 3.1.4.53 | M1_S149_k141_28_57 | -
ADPribose diphosphatase | ADPribose + H2O → AMP + 2 H+ + Alpha-D-Ribose 5-phosphate | cytosol | 3.6.1.13 | M1_S149_k141_25_130 | -
Cytosine deaminase | Cytosine + H2O + H+ → Ammonium + Uracil | cytosol | 3.5.4.1 | M1_S149_k141_106_7 | -
Dihydrouracil dehydrogenase (NAD) | 5,6-dihydrouracil + NAD+ ⇌ H+ + NADH + Uracil | cytosol | 1.3.1.1 | - | -
Deoxyuridine phosphorylase | Deoxyuridine + Phosphate ⇌ 2-Deoxy-D-ribose 1-phosphate + Uracil | cytosol | 2.4.2.1, 2.4.2.2, 2.4.2.3, 2.4.2.4 | M1_S149_k141_25_135 | -
Purine-nucleoside phosphorylase (Deoxyadenosine) | Deoxyadenosine + Phosphate ⇌ 2-Deoxy-D-ribose 1-phosphate + Adenine | cytosol | 2.4.2.1 | M1_S149_k141_25_134 | -
Purine-nucleoside phosphorylase (Deoxyguanosine) | Deoxyguanosine + Phosphate ⇌ 2-Deoxy-D-ribose 1-phosphate + Guanine | cytosol | 2.4.2.1, 2.4.2.4 | M1_S149_k141_25_134 | -
Purine-nucleoside phosphorylase (Deoxyinosine) | Deoxyinosine + Phosphate ⇌ 2-Deoxy-D-ribose 1-phosphate + Hypoxanthine | cytosol | 2.4.2.1, 2.4.2.4 | M1_S149_k141_25_134 | -
Thymidine phosphorylase | Phosphate + Thymidine ⇌ 2-Deoxy-D-ribose 1-phosphate + Thymine | cytosol | 2.4.2.2, 2.4.2.4 | M1_S149_k141_25_135 | -
Hypoxanthine dehydrogenase | H2O + Hypoxanthine + NAD+ → H+ + NADH + Xanthine | cytosol | 1.17.1.4 | M1_S149_k141_134_60 or M1_S149_k141_175_461 or M1_S149_k141_175_462 or M1_S149_k141_52_11 or M1_S149_k141_52_12 or (M1_S149_k141_175_448 and M1_S149_k141_175_449 and M1_S149_k141_175_450) or (M1_S149_k141_52_4 and M1_S149_k141_52_5 and M1_S149_k141_52_6) | -
Purine-nucleoside phosphorylase (Xanthosine) | Phosphate + Xanthosine ⇌ Alpha-D-Ribose 1-phosphate + Xanthine | cytosol | 2.4.2.-, 2.4.2.1 | M1_S149_k141_25_134 | -
Purine-nucleoside phosphorylase (Adenosine) | Adenosine + Phosphate ⇌ Adenine + Alpha-D-Ribose 1-phosphate | cytosol | 2.4.2.1 | M1_S149_k141_124_167 or M1_S149_k141_25_134 | -
Adenine deaminase | Adenine + H2O + H+ → Hypoxanthine + Ammonium | cytosol | 3.5.4.2 | M1_S149_k141_52_280 | -
Hypoxanthine phosphoribosyltransferase (Hypoxanthine) | Hypoxanthine + 5-Phospho-alpha-D-ribose 1-diphosphate → IMP + Diphosphate | cytosol | 2.4.2.8 | M1_S149_k141_24_41 or M1_S149_k141_28_29 | -
Purine-nucleoside phosphorylase (Inosine) | Inosine + Phosphate ⇌ Hypoxanthine + Alpha-D-Ribose 1-phosphate | cytosol | 2.4.2.1, 2.4.2.15 | M1_S149_k141_25_134 | -
Purine-nucleoside phosphorylase (Guanosine) | Guanosine + Phosphate ⇌ Guanine + Alpha-D-Ribose 1-phosphate | cytosol | 2.4.2.1, 2.4.2.15 | M1_S149_k141_25_134 | -
Guanine deaminase | Guanine + H2O + H+ → Ammonium + Xanthine | cytosol | 3.5.4.3 | M1_S149_k141_135_61 | -
Xanthine phosphoribosyltransferase | 5-Phospho-alpha-D-ribose 1-diphosphate + Xanthine → Diphosphate + Xanthosine 5'-phosphate | cytosol | 2.4.2.22, 2.4.2.8 | M1_S149_k141_175_198 | -
5'-nucleotidase (XMP) | H2O + Xanthosine 5'-phosphate → Phosphate + Xanthosine | cytosol | 3.1.3.5 | M1_S149_k141_28_181 | -
Xanthosine hydrolase | H2O + Xanthosine → D-Ribose + Xanthine | cytosol | 3.2.2.1 | M1_S149_k141_135_38 | -
Guanine phosphoribosyltransferase | Guanine + 5-Phospho-alpha-D-ribose 1-diphosphate → GMP + Diphosphate | cytosol | 2.4.2.22, 2.4.2.7, 2.4.2.8 | M1_S149_k141_24_41 or M1_S149_k141_28_29 | -
Guanylate kinase (GMP:ATP) | ATP + GMP ⇌ ADP + GDP | cytosol | 2.7.4.8 | M1_S149_k141_28_129 | -
5'-nucleotidase (GMP) | GMP + H2O → Guanosine + Phosphate | cytosol | 3.1.3.5 | M1_S149_k141_28_181 or M1_S149_k141_58_3 | -
Pyrimidine-nucleoside phosphorylase (uracil) | Phosphate + Uridine ⇌ Alpha-D-Ribose 1-phosphate + Uracil | cytosol | 2.4.2.2, 2.4.2.3 | M1_S149_k141_25_135 | -
Uracil phosphoribosyltransferase | 5-Phospho-alpha-D-ribose 1-diphosphate + Uracil → Diphosphate + UMP | cytosol | 2.4.2.9 | M1_S149_k141_28_122 or M1_S149_k141_81_64 | -
5'-nucleotidase (UMP) | H2O + UMP → Phosphate + Uridine | cytosol | 3.1.3.5 | M1_S149_k141_80_18 | -
Uridine kinase  ATPUridine | ATP + Uridine → ADP + H+ + UMP | cytosol | 2.7.1.213, 2.7.1.48 | M1_S149_k141_35_48 | -
UMP kinase | ATP + UMP ⇌ ADP + UDP | cytosol | 2.7.4.14, 2.7.4.22, 2.7.4.4 | M1_S149_k141_175_406 | -
Uridine kinase (GTP:Uridine) | GTP + Uridine → GDP + H+ + UMP | cytosol | 2.7.1.48 | M1_S149_k141_35_48 | -
Adenine phosphoribosyltransferase | Adenine + 5-Phospho-alpha-D-ribose 1-diphosphate → AMP + Diphosphate | cytosol | 2.4.2.7, 2.4.2.8 | M1_S149_k141_138_40 or M1_S149_k141_81_104 | -
Cytidine deaminase | Cytidine + H2O + H+ → Ammonium + Uridine | cytosol | 3.5.4.5 | M1_S149_k141_175_83 | -
ATP:cytidine 5'-phosphotransferase | ATP + Cytidine → ADP + CMP + H+ | cytosol | 2.7.1.213, 2.7.1.48 | M1_S149_k141_35_48 | -
Cytidine kinase (GTP) | Cytidine + GTP → CMP + GDP + H+ | cytosol | 2.7.1.213, 2.7.1.48 | M1_S149_k141_35_48 | -
Cytidylate kinase (CMP) | ATP + CMP ⇌ ADP + CDP | cytosol | 2.7.4.14, 2.7.4.25 | M1_S149_k141_80_104 | -
Pyruvate kinase(4) | CDP + H+ + Phosphoenolpyruvate → CTP + Pyruvate | cytosol | 2.7.1.40 | M1_S149_k141_75_95 | -
Nucleoside-triphosphatase (CTP) | CTP + H2O → CDP + H+ + Phosphate | cytosol | 3.6.1.15, 3.6.1.5 | M1_S149_k141_75_52 or M1_S149_k141_75_90 | -
Ribonucleoside-diphosphate reductase (CDP) | CDP + Reduced thioredoxin → DCDP + H2O + Oxidized thioredoxin | cytosol | 1.17.4.1 | M1_S149_k141_26_34 or (M1_S149_k141_171_109 and M1_S149_k141_171_110) | -
Cytidylate kinase (dCMP) | ATP + DCMP ⇌ ADP + DCDP | cytosol | 2.7.4.13, 2.7.4.14, 2.7.4.25 | M1_S149_k141_80_104 | -
Ribonucleoside triphosphate reductase  CTP | CTP + Reduced thioredoxin → DCTP + H2O + Oxidized thioredoxin | cytosol | 1.17.4.2 | M1_S149_k141_197_112 | -
DCTP deaminase | DCTP + H2O + H+ → DUTP + Ammonium | cytosol | 3.5.4.13 | M1_S149_k141_81_62 | -
DUTP diphosphatase | DUTP + H2O → DUMP + H+ + Diphosphate | cytosol | 3.6.1.-, 3.6.1.23, 3.6.1.9 | M1_S149_k141_175_120 | -
5'-nucleotidase (dUMP) | DUMP + H2O → Deoxyuridine + Phosphate | cytosol | 3.1.3.5, 3.1.3.89 | M1_S149_k141_80_18 | -
Uridylate kinase (dUMP) | ATP + DUMP ⇌ ADP + DUDP | cytosol | 2.7.4.13, 2.7.4.4, 2.7.4.9 | M1_S149_k141_75_72 | -
Deoxyadenylate kinase | ATP + DAMP ⇌ ADP + DADP | cytosol | 2.7.4.11, 2.7.4.13, 2.7.4.3 | M1_S149_k141_136_17 | -
Deoxycytidine deaminase | Deoxycytidine + H2O + H+ → Deoxyuridine + Ammonium | cytosol | 3.5.4.5 | M1_S149_k141_81_62 | -
Deoxyguanylate kinase (dGMP:ATP) | ATP + DGMP ⇌ ADP + DGDP | cytosol | 2.7.4.12, 2.7.4.13, 2.7.4.8 | M1_S149_k141_28_129 | -
Diguanylate cyclase | 2 GTP → Cyclic diguanosine monophosphate + 2 Diphosphate | cytosol | - | M1_S149_k141_124_117 or M1_S149_k141_135_107 or M1_S149_k141_165_16 or M1_S149_k141_28_57 or M1_S149_k141_35_28 or M1_S149_k141_92_162 | -
Guanylate cyclase | GTP → 3',5'-Cyclic GMP + Diphosphate | cytosol | 4.6.1.1, 4.6.1.2 | M1_S149_k141_92_162 | -
3',5'-cyclic-nucleotide phosphodiesterase | 3',5'-Cyclic GMP + H2O → GMP + H+ | cytosol | 3.1.4.17, 3.1.4.35 | M1_S149_k141_135_107 or M1_S149_k141_28_57 | -
Linear diguanylate phosphodiesterase | 5-Phosphoguanylyl(3->5)guanosine + H2O → 2 GMP + H+ | cytosol | - | M1_S149_k141_83_114 | -
Nicotinate-nucleotide adenylyltransferase | ATP + H+ + Nicotinate D-ribonucleotide ⇌ Deamino-NAD+ + Diphosphate | cytosol | 2.7.7.1, 2.7.7.18 | M1_S149_k141_28_194 | -
5'-nucleotidase (dAMP) | DAMP + H2O → Deoxyadenosine + Phosphate | cytosol | 3.1.3.5, 3.1.3.89 | M1_S149_k141_28_181 or M1_S149_k141_58_3 | -
Deoxyadenosine deaminase | Deoxyadenosine + H2O + H+ → Deoxyinosine + Ammonium | cytosol | 3.5.4.4 | M1_S149_k141_106_7 or M1_S149_k141_80_32 | -
5'-nucleotidase (AMP) | AMP + H2O → Adenosine + Phosphate | cytosol | 3.1.3.5 | M1_S149_k141_28_181 or M1_S149_k141_58_3 | -
Adenosine deaminase | Adenosine + H2O + H+ → Inosine + Ammonium | cytosol | 3.5.4.4 | M1_S149_k141_106_7 or M1_S149_k141_80_32 | -
Inosine hydrolase | H2O + Inosine → Hypoxanthine + D-Ribose | cytosol | 3.2.2.1, 3.2.2.2, 3.2.2.8 | M1_S149_k141_135_38 | -
5'-nucleotidase (dGMP) | DGMP + H2O → Deoxyguanosine + Phosphate | cytosol | 3.1.3.5, 3.1.3.89 | M1_S149_k141_28_181 or M1_S149_k141_58_3 | -
Nucleoside-triphosphatase (ITP) | H2O + ITP → H+ + IDP + Phosphate | cytosol | 3.6.1.5 | M1_S149_k141_75_90 | -
Nucleoside-triphosphatase (GTP) | GTP + H2O → GDP + H+ + Phosphate | cytosol | 3.6.1.15, 3.6.1.5, 3.6.5.1, 3.6.5.2, 3.6.5.3, 3.6.5.4, 3.6.5.5, 3.6.5.6 | M1_S149_k141_124_86 or M1_S149_k141_175_332 or M1_S149_k141_53_14 or M1_S149_k141_75_90 or (M1_S149_k141_175_52 and M1_S149_k141_32_1 and M1_S149_k141_53_14) | -
Pyruvate kinase(2) | H+ + Phosphoenolpyruvate + UDP → Pyruvate + UTP | cytosol | 2.7.1.40 | M1_S149_k141_75_95 | -
Nucleoside triphosphate pyrophosphorylase (utp) | H2O + UTP → H+ + Diphosphate + UMP | cytosol | 3.6.1.8, 3.6.1.9 | M1_S149_k141_25_52 | -
Ribonucleoside triphosphate reductase  UTP | Reduced thioredoxin + UTP → DUTP + H2O + Oxidized thioredoxin | cytosol | 1.17.4.2 | M1_S149_k141_197_112 | -
Pyruvate kinase(3) | GDP + H+ + Phosphoenolpyruvate → GTP + Pyruvate | cytosol | 2.7.1.40 | M1_S149_k141_75_95 | -
Ribonucleoside-diphosphate reductase (ADP) | ADP + Reduced thioredoxin → DADP + H2O + Oxidized thioredoxin | cytosol | 1.17.4.1 | M1_S149_k141_26_34 or (M1_S149_k141_171_109 and M1_S149_k141_171_110) | -
Ribonucleoside-diphosphate reductase (GDP) | GDP + Reduced thioredoxin → DGDP + H2O + Oxidized thioredoxin | cytosol | 1.17.4.1 | M1_S149_k141_26_34 or (M1_S149_k141_171_109 and M1_S149_k141_171_110) | -
Ribonucleoside-diphosphate reductase (UDP) | Reduced thioredoxin + UDP → DUDP + H2O + Oxidized thioredoxin | cytosol | 1.17.4.1 | M1_S149_k141_26_34 or (M1_S149_k141_171_109 and M1_S149_k141_171_110) | -
Ribonucleoside triphosphate reductase  ATP | ATP + Reduced thioredoxin → DATP + H2O + Oxidized thioredoxin | cytosol | 1.17.4.2 | M1_S149_k141_197_112 | -
Ribonucleoside triphosphate reductase  GTP | GTP + Reduced thioredoxin → DGTP + H2O + Oxidized thioredoxin | cytosol | 1.17.4.2 | M1_S149_k141_197_112 | -
DTMP kinase | ATP + DTMP ⇌ ADP + DTDP | cytosol | 2.7.4.12, 2.7.4.13, 2.7.4.9 | M1_S149_k141_81_136 | -
Nucleoside-diphosphate kinase (ATP:dTDP) | ATP + DTDP ⇌ ADP + DTTP | cytosol | 2.7.4.6 | - | -
Nucleoside triphosphate pyrophosphorylase (dttp) | DTTP + H2O → DTMP + H+ + Diphosphate | cytosol | 3.6.1.19, 3.6.1.9 | M1_S149_k141_25_52 | -
5'-nucleotidase (dTMP) | DTMP + H2O → Phosphate + Thymidine | cytosol | 3.1.3.35, 3.1.3.5, 3.1.3.89 | M1_S149_k141_80_18 | -

Genes: M1_S149_k141_106_7, M1_S149_k141_80_32, M1_S149_k141_52_280, M1_S149_k141_136_17, M1_S149_k141_25_130, M1_S149_k141_138_40, M1_S149_k141_81_104, M1_S149_k141_175_83, M1_S149_k141_35_48, M1_S149_k141_80_104, M1_S149_k141_81_62, M1_S149_k141_28_129, M1_S149_k141_124_117, M1_S149_k141_135_107, M1_S149_k141_165_16, M1_S149_k141_28_57, M1_S149_k141_35_28, M1_S149_k141_92_162, M1_S149_k141_81_136, M1_S149_k141_25_135, M1_S149_k141_175_120, M1_S149_k141_135_61, M1_S149_k141_24_41, M1_S149_k141_28_29, M1_S149_k141_134_60, M1_S149_k141_175_461, M1_S149_k141_175_462, M1_S149_k141_52_11, M1_S149_k141_52_12, M1_S149_k141_175_448, M1_S149_k141_175_449, M1_S149_k141_175_450, M1_S149_k141_52_4, M1_S149_k141_52_5, M1_S149_k141_52_6, M1_S149_k141_135_38, M1_S149_k141_83_114, M1_S149_k141_28_194, M1_S149_k141_80_18, M1_S149_k141_28_181, M1_S149_k141_58_3, M1_S149_k141_75_90, M1_S149_k141_124_86, M1_S149_k141_175_332, M1_S149_k141_53_14, M1_S149_k141_175_52, M1_S149_k141_32_1, M1_S149_k141_75_52, M1_S149_k141_25_52, M1_S149_k141_124_167, M1_S149_k141_25_134, M1_S149_k141_75_95, M1_S149_k141_26_34, M1_S149_k141_171_109, M1_S149_k141_171_110, M1_S149_k141_197_112, M1_S149_k141_175_406, M1_S149_k141_28_122, M1_S149_k141_81_64, M1_S149_k141_75_72, M1_S149_k141_175_198